A KEGG organism pathway
Organism: Pasteurella multocida subsp. multocida Pm70 (Prokaryotes > Bacteria > other Gammaproteobacteria > Pasteurella)
The steps and any description are KEGG's general ones. This genome's genes are matched to them by orthology.

[Interactions and regulation (reference wiring, genes placed by orthology)]
  Orthophosphate is linked to the complex of pstB + pstA + pstC + pstS (relation type not given).
  Capsular polysaccharide is linked to the complex of hexB + hexA + hexC (relation type not given).
  4-Amino-5-hydroxymethyl-2-methylpyrimidine/N-Formyl-4-amino-5-aminomethyl-2-methylpyrimidine is linked to the complex of PM1266 [thiZ] + PM1265 [thiX] + PM1263 [thiY] (relation type not given).
  L-Arginine is linked to the complex of artP + artQ + artM + artI (relation type not given).
  Spermidine/Putrescine is linked to the complex of potA + potB + potC + potD_1/potD_2/potD_3 (relation type not given).
  Thiamine is linked to the complex of PM0378 [thiQ] + PM0377 [thiP] + tbpA (relation type not given).
  Fe3+ is linked to the complex of fbpC group (fbpC, afuC, msmK, PM1456 [afuC]) + fbpB/afuB_1/afuB_2 + fbpA group (fbpA, afuA_1, afuA_2, afuA_3, PM0203 [afuA], PM1457 [afuA]) (relation type not given).
  Molybdate is linked to the complex of modF + modC/PM1110 [modC] + modB_1/nifC + modA/modB_2/PM1146 [modA] (relation type not given).
  Lipoprotein is linked to the complex of PM0561 [lolD] + PM0560 [lolC_E_F]/PM0562 [lolC_E_F] (relation type not given).
  Lipopolysaccharide is linked to the complex of PM0171 [lptB] + PM0197 [lptG] + PM0196 [lptF] (relation type not given).
  Heme is linked to the complex of ccmA + ccmB + ccmC (relation type not given).
  Maltose/Maltodextrin is linked to PM1763 [msmX] (relation type not given).
  Galactose oligosaccharide/Cyclomaltodextrin/Maltodextrin is linked to PM1763 [msmX] (relation type not given).
  Melibiose/Raffinose/Isomaltotriose is linked to PM1763 [msmX] (relation type not given).
  Mannitol/D-Sorbitol is linked to PM1763 [msmX] (relation type not given).
  D-Methionine is linked to the complex of PM1728 [metN] + PM1729 [metI] + plpB (relation type not given).
  Sucrose/Maltose/alpha,alpha-Trehalose is linked to PM1763 [msmX] (relation type not given).
  Oligopeptide is linked to the complex of oppF + oppD + oppC + oppB + oppA (relation type not given).
  Dipeptide/Heme/5-Aminolevulinate is linked to the complex of dppF + dppD + dppC + dppB + dppA/hbpA (relation type not given).
  Cellobiose is linked to PM1763 [msmX] (relation type not given).
  alpha-1,5-L-Arabinobiose/alpha-1,5-L-Arabinotriose/alpha-1,5-L-Arabinotetraose is linked to PM1763 [msmX] (relation type not given).
  Chitobiose is linked to PM1763 [msmX] (relation type not given).
  Fe(III)dicitrate is linked to the complex of fecB + fecC + fecE + fecD (relation type not given).
  Phospholipid is linked to the complex of PM0174 [mlaF] + PM0175 [mlaE] + PM0177 [mlaC] + PM0176 [mlaD] + PM0178 [mlaB] (relation type not given).
  D-Glucose/D-Mannose is linked to PM1763 [msmX] (relation type not given).
  Zinc cation is linked to the complex of yebM + PM0241 [znuB] + fimA (relation type not given).
  Fe2+/Manganese is linked to the complex of yfeB + yfeD + yfeC + yfeA (relation type not given).
  Methyl beta-D-galactoside is linked to the complex of mglA + mglC + mglB (relation type not given).
  AI-2/D-Ribose/D-Xylose is linked to the complex of rbsA_1 group (rbsA_1, rbsA_2, PM1326 [rbsA], PM1379 [rbsA]) + rbsC_1 group (rbsC_1, rbsC_2, rbsC_3, PM1378 [rbsC]) + rbsB_1 group (rbsB_1, rbsB_2, PM1249 [rbsB], PM1325 [rbsB]) (relation type not given).
  AI-2 is linked to the complex of PM1274 [lsrA] + PM1276 [lsrD] + PM1275 [lsrC] + PM1277 [lsrB] (relation type not given).

[Genes]
  PM1263: unknown [K15598]
  PM1265: unknown [K15599]
  PM1266: unknown [K15600]
  modA (PM0744): ModA [K02020]
  modB_2 (PM1108): ModB [K02020]
  PM1146: unknown [K02020]
  modB_1 (PM0743): ModB [K02018]
  nifC (PM1109): NifC [K02018]
  modC (PM0742): ModC [K02017; EC 7.3.2.5]
  PM1110: unknown [K02017; EC 7.3.2.5]
  modF (PM0890): ModF [K05776]
  fbpA (PM0051): FbpA [K02012]
  PM0203: unknown [K02012]
  afuA_1 (PM0953): AfuA [K02012]
  afuA_2 (PM0954): AfuA [K02012]
  afuA_3 (PM0955): AfuA [K02012]
  PM1457: unknown [K02012]
  fbpB (PM0050): FbpB [K02011]
  afuB_1 (PM0956): AfuB [K02011]
  afuB_2 (PM1455): AfuB [K02011]
  fbpC (PM0049): FbpC [K02010; EC 7.2.2.7]
  afuC (PM0957): AfuC [K02010; EC 7.2.2.7]
  msmK (PM1454): MsmK [K02010; EC 7.2.2.7]
  PM1456: unknown [K02010; EC 7.2.2.7]
  tbpA (PM0376): TbpA [K02064]
  PM0377: unknown [K02063]
  PM0378: unknown [K02062; EC 7.6.2.15]
  potD_1 (PM0260): PotD [K11069]
  potD_2 (PM0261): PotD [K11069]
  potD_3 (PM1384): PotD [K11069]
  potC (PM0262): PotC [K11070]
  potB (PM0263): PotB [K11071]
  potA (PM0264): PotA [K11072; EC 7.6.2.11]
  PM1763: unknown [K10112; EC 7.5.2.-]
  PM0177: unknown [K07323]
  PM0176: unknown [K02067]
  PM0175: unknown [K02066]
  PM0178: unknown [K07122]
  PM0174: unknown [K02065]
  rbsB_1 (PM0153): RbsB [K10439]
  PM1249: unknown [K10439]
  PM1325: unknown [K10439]
  rbsB_2 (PM1377): RbsB [K10439]
  rbsC_1 (PM0154): RbsC [K10440]
  rbsC_2 (PM1250): RbsC [K10440]
  rbsC_3 (PM1327): RbsC [K10440]
  PM1378: unknown [K10440]
  rbsA_1 (PM0155): RbsA [K10441; EC 7.5.2.7]
  rbsA_2 (PM1251): RbsA [K10441; EC 7.5.2.7]
  PM1326: unknown [K10441; EC 7.5.2.7]
  PM1379: unknown [K10441; EC 7.5.2.7]
  rbsD (PM0156): RbsD [K06726; EC 5.4.99.62]
  mglB (PM1038): MglB [K10540]
  mglC (PM1040): MglC [K10541]
  mglA (PM1039): MglA [K10542; EC 7.5.2.11]
  pstS (PM0436): PstS [K02040]
  pstC (PM0435): PstC [K02037]
  pstA (PM0434): PstA [K02038]
  pstB (PM0433): PstB [K02036; EC 7.3.2.1]
  artI (PM0124): ArtI [K09997]
  artM (PM0126): ArtM [K09998]
  artQ (PM0125): ArtQ [K09999]
  artP (PM0123): ArtP [K10000; EC 7.4.2.1]
  plpB (PM1730): PlpB [K02073]
  PM1729: unknown [K02072]
  PM1728: unknown [K02071]
  oppA (PM1910): OppA [K15580]
  oppB (PM1909): OppB [K15581]
  oppC (PM1908): OppC [K15582]
  oppD (PM1907): OppD [K15583]
  oppF (PM1906): OppF [K10823]
  dppA (PM0236): DppA [K12368]
  hbpA (PM0592): HbpA [K12368]
  dppB (PM0237): DppB [K12369]
  dppC (PM0238): DppC [K12370]
  dppD (PM0239): DppD [K12371]
  dppF (PM0240): DppF [K12372]
  sapA (PM0911): SapA [K19226]
  sapB (PM0912): SapB [K19227]
  sapC (PM0913): SapC [K19228]
  sapD (PM0914): SapD [K19229]
  sapF (PM0915): SapF [K19230]
  fecB (PM0131): FecB [K23181]
  fecD (PM0129): FecD [K23182]
  fecC (PM0130): FecC [K23183]
  fecE (PM0128): FecE [K23184; EC 7.2.2.18]
  fimA (PM0926): FimA [K09815]
  PM0241: unknown [K09816]
  yebM (PM0242): YebM [K09817; EC 7.2.2.20]
  yfeA (PM0400): YfeA [K11604]
  yfeC (PM0398): YfeC [K11605]
  yfeD (PM0397): YfeD [K11606]
  yfeB (PM0399): YfeB [K11607]
  PM1277: unknown [K10555]
  PM1275: unknown [K10556]
  PM1276: unknown [K10557]
  PM1274: unknown [K10558]
  hexC (PM0779): HexC [K10107]
  hexB (PM0780): HexB [K09688]
  hexA (PM0781): HexA [K09689; EC 7.6.2.12]
  PM0560: unknown [K09808]
  PM0562: unknown [K09808]
  PM0561: unknown [K09810; EC 7.6.2.-]
  ccmD (PM0008): CcmD [K02196]
  ccmC (PM0007): CcmC [K02195]
  ccmB (PM0006): CcmB [K02194]
  ccmA (PM0005): CcmA [K02193; EC 7.6.2.5]
  PM0196: unknown [K07091]
  PM0197: unknown [K11720]
  PM0171: unknown [K06861; EC 7.5.2.5]
  ftsX (PM1521): FtsX [K09811]
  ftsE (PM1520): FtsE [K09812]
  msbA (PM0861): MsbA [K11085; EC 7.5.2.6]
  PM1301: unknown [K18893]
  cycC (PM0571): CycC [K16012]
  cycD (PM0572): CycD [K16013]
  PM0996: unknown [K05685; EC 7.6.2.-]
  PM0041: unknown [K02471]
  PM1072: unknown [K02471]

Name of this pathway: ABC transporters - Pasteurella multocida subsp. multocida Pm70
KEGG pathway pmu02010
Class: Environmental Information Processing > Membrane transport
